One subsystem of 469616.30 (emmamglass/PATHGENN), a genome-scale metabolic model of Fusobacterium mortiferum ATCC 9817: 19 reactions and 20 genes.
The model file names no subsystems; reactions are grouped by the subsystem or pathway that their identifiers have in BiGG, VMH, KEGG or MetaCyc, so a group may be only a fragment of its pathway.
The model names genes by KEGG entries, such as fmo:C4N19_02695. These are probably homologs, not this organism's own genes.

1. Protein-N(pai)-phosphohistidine:sugar N(pai)-phosphotransferase, EC 2.7.1.69
   N-Acetyl-beta-D-glucosamine + Protein N-pros-phosphohistidine <=> N-Acetyl-D-glucosamine 6-phosphate + Protein histidine  (cytosol)
   Genes: fmo:C4N19_02695

2. N-Acetyl-D-glucosamine-6-phosphate amidohydrolase, EC 3.5.1.25
   N-Acetyl-D-glucosamine 6-phosphate + H2O <=> Acetate + D-Glucosamine phosphate  (cytosol)
   Genes: fmo:C4N19_10090 or fmo:C4N19_13070

3. Glucosamine-Phosphate N-Acetyltransferase, EC 2.3.1.4
   Acetyl-CoA + D-Glucosamine phosphate => CoA + H+ + N-Acetyl-D-glucosamine 6-phosphate  (cytosol)
   Genes: taa:NMY3_00921 or nic:DSQ20_03005

4. N-Acetyl-D-glucosamine 6-phosphate 2-epimerase, EC 5.1.3.9
   N-Acetyl-D-glucosamine 6-phosphate <=> N-Acetylmannosamine 6-phosphate  (cytosol)
   Genes: fmo:C4N19_01670 or fmo:C4N19_06195

5. Phosphoglucosamine Mutase, EC 5.4.2.10
   D-Glucosamine phosphate <=> D-Glucosamine1-phosphate  (cytosol)
   Genes: fmo:C4N19_01495

6. Glucosamine-1-Phosphate N-Acetyltransferase, EC 2.3.1.157
   Acetyl-CoA + D-Glucosamine1-phosphate => CoA + H+ + N-Acetyl-D-glucosamine1-phosphate  (cytosol)
   Genes: fmo:C4N19_04175

7. Udp-N-Acetylglucosamine Diphosphorylase, EC 2.7.7.23
   N-Acetyl-D-glucosamine1-phosphate + UTP <=> PPi + UDP-N-acetylglucosamine  (cytosol)
   Genes: fmo:C4N19_04175

8. Phosphoenolpyruvate:Udp-N-Acetyl-D-Glucosamine 1-Carboxyvinyl-Transferase, EC 2.5.1.7
   UDP-N-acetylglucosamine + Phosphoenolpyruvate => UDP-N-acetylglucosamine enolpyruvate + Phosphate  (cytosol)
   Genes: fmo:C4N19_03320

9. UDP-N-acetylmuramate:NADP+ oxidoreductase, EC 1.1.1.158, 1.3.1.98
   UDP-MurNAc + NADP <=> NADPH + H+ + UDP-N-acetylglucosamine enolpyruvate  (cytosol)
   Genes: fmo:C4N19_02370

10. UDP-N-acetylmuramate:NADP+ oxidoreductase, EC 1.1.1.158, 1.3.1.98
   UDP-MurNAc + NAD <=> NADH + H+ + UDP-N-acetylglucosamine enolpyruvate  (cytosol)
   Genes: fmo:C4N19_02370

11. Udp-N-Acetylglucosamine Hydro-Lyase (Inverting; Udp-2-Acetamido-2,6-Dideoxy-Beta-L-Arabino-Hexos-4-Ulose-Forming), EC 4.2.1.115
   UDP-N-acetylglucosamine => UDP-2-acetamido-2,6-dideoxy-beta-L-arabino-4-hexulose + H2O  (cytosol)
   Genes: bmq:BMQ_pBM60010 or fmo:C4N19_00420

12. UDP-N-acetyl-D-glucosamine 2-epimerase, EC 5.1.3.14
   UDP-N-acetylglucosamine <=> UDP-N-acetyl-D-mannosamine  (cytosol)
   Genes: bhp:BHAMNSH16_00280

13. D-Glucosamine-6-Phosphate Aminohydrolase (Ketol Isomerizing), EC 3.5.99.6
   H2O + D-Glucosamine phosphate <=> NH3 + 6-O-phosphonato-beta-D-fructofuranose  (cytosol)
   Genes: fmo:C4N19_10095

14. Protein-N(pai)-phosphohistidine:sugar N(pai)-phosphotransferase, EC 2.7.1.69
   N-Acetylmuramate + Protein N-pros-phosphohistidine <=> 2-acetamido-3-O-[(1R)-1-carboxylatoethyl]-2-deoxy-6-O-phosphonato-beta-D-glucopyranose + Protein histidine  (cytosol)
   Genes: fmo:C4N19_08060

15. rxn07474, EC 2.6.1.87, 2.6.1.92
   UDP-L-Ara4O + L-Glutamate <=> UDP-L-Ara4N + 2-Oxoglutarate  (cytosol)
   Genes: ded:DHBDCA_p2675

16. CTP:N-acetylneuraminate cytidylyltransferase, EC 2.7.7.43
   5-acetamido-3,5-dideoxy-D-glycero-beta-D-galacto-non-2-ulopyranosonate + CTP => CMP-N-acetylneuraminate + PPi + H+  (cytosol)
   Genes: asi:ASU2_10550

17. Ctp:N-Glycoloylneuraminate Cytidylyltransferase, EC 2.7.7.43
   NeuNGc + CTP => CMP-NeuNGc + PPi + H+  (cytosol)
   Genes: asi:ASU2_10550

18. N-Acetylneuraminate pyruvate-lyase (N-acetyl-D-mannosamine-forming), EC 4.1.3.3
   5-acetamido-3,5-dideoxy-D-glycero-beta-D-galacto-non-2-ulopyranosonate <=> N-Acetyl-D-mannosamine + Pyruvate  (cytosol)
   Genes: fmo:C4N19_02155

19. UDP-2,4-bis(acetamido)-2,4,6-trideoxy-beta-L-altropyranose hydrolase, EC 3.6.1.57
   UDP-2,4-bis(acetamido)-2,4,6-trideoxy-beta-L-altropyranose + H2O <=> 2,4-Bis(acetamido)-2,4,6-trideoxy-beta-L-altropyranose + UDP  (cytosol)
   Genes: jeo:JMA_28180

Genes: fmo:C4N19_10090, fmo:C4N19_13070, fmo:C4N19_02695, fmo:C4N19_03320, fmo:C4N19_01670, fmo:C4N19_06195, fmo:C4N19_08060, bmq:BMQ_pBM60010, fmo:C4N19_00420, taa:NMY3_00921, nic:DSQ20_03005, ded:DHBDCA_p2675, fmo:C4N19_01495, fmo:C4N19_02370, bhp:BHAMNSH16_00280, fmo:C4N19_04175, asi:ASU2_10550, fmo:C4N19_10095, fmo:C4N19_02155, jeo:JMA_28180

Subsystem: Amino sugar and nucleotide sugar metabolism